SRR9275297.asm1 (Gibbons-Lab/2021_microbiome_course_data): Xenobiotic tolerance
Organism: an organism or community that the file does not name
10 reactions and 1 gene.
The model file names no subsystems; reactions are grouped by the subsystem or pathway that their identifiers have in BiGG, VMH, KEGG or MetaCyc, so a group may be only a fragment of its pathway.

- H+ + 2 Nicotinamide adenine dinucleotide phosphate - reduced + 2 4 6 Trinitrotoluene → 4 Hydroxylamino 2 6 dinitrotoluene + H2O + 2 Nicotinamide adenine dinucleotide phosphate in the cytosol. TNT nitroreductase 4 Hydroxylamino 2 6 dinitrotoluene, encoded by k141_20_15.
- 4 Hydroxylamino 2 6 dinitrotoluene + 2 4 6 trinitrotoluene Meisenheimer dihydride complex → N N bis 3 5 dinitrotolyl amine + H2O + Nitrite in the cytosol. 2 4 6 dinitrotoluene meisenheimer dihydrideTNT derived hydroxylamines condensation, spontaneous (no gene).
- N N bis 3 5 dinitrotolyl amine [cytosol] + H+ [periplasm] → N N bis 3 5 dinitrotolyl amine [extracellular space] + H+ [cytosol]. N N bis 3 5 dinitrotolyl  amine extrusion pump, no gene assigned.
- H+ + 2 Nicotinamide adenine dinucleotide - reduced + 2 4 6 Trinitrotoluene → 4 Hydroxylamino 2 6 dinitrotoluene + H2O + 2 Nicotinamide adenine dinucleotide in the cytosol. TNT nitroreductase 4 Hydroxylamino 2 6 dinitrotoluene, encoded by k141_20_15.
- H+ + 2 Nicotinamide adenine dinucleotide phosphate - reduced + 2 4 6 Trinitrotoluene → 2 Hydroxylamino 4 6 dinitrotoluene + H2O + 2 Nicotinamide adenine dinucleotide phosphate in the cytosol. TNT nitroreductase 2 Hydroxylamino 4 6 dinitrotoluene, encoded by k141_20_15.
- 2 Hydroxylamino 4 6 dinitrotoluene + 2 4 6 trinitrotoluene Meisenheimer dihydride complex → N 2 methyl 3 5 dinitrophenyl 4 methyl 3 5 dinitroaniline + H2O + Nitrite in the cytosol. 2 4 6 dinitrotoluene meisenheimer dihydrideTNT derived hydroxylamines condensation, spontaneous (no gene).
- N 2 methyl 3 5 dinitrophenyl 4 methyl 3 5 dinitroaniline [cytosol] + H+ [periplasm] → N 2 methyl 3 5 dinitrophenyl 4 methyl 3 5 dinitroaniline [extracellular space] + H+ [cytosol]. N  2 methyl 3 5 dinitrophenyl  4 methyl 3 5 dinitroaniline extrusion pump, no gene assigned.
- H+ + 2 Nicotinamide adenine dinucleotide - reduced + 2 4 6 Trinitrotoluene → 2 Hydroxylamino 4 6 dinitrotoluene + H2O + 2 Nicotinamide adenine dinucleotide in the cytosol. TNT nitroreductase 2 Hydroxylamino 4 6 dinitrotoluene, encoded by k141_20_15.
- H+ + Nicotinamide adenine dinucleotide phosphate - reduced + 2 2 4 6 Trinitrotoluene → Nicotinamide adenine dinucleotide phosphate + 2 2 4 6 Trinitrotoluene Meisenheimer monohydride complex in the cytosol. TNT nitroreductase Meisenheimer monohydride complex forming, no gene assigned.
- H+ + Nicotinamide adenine dinucleotide phosphate - reduced + 2 2 4 6 Trinitrotoluene Meisenheimer monohydride complex → Nicotinamide adenine dinucleotide phosphate + 2 2 4 6 trinitrotoluene Meisenheimer dihydride complex in the cytosol. TNT nitroreductase Meisenheimer dihydride complex forming, no gene assigned.